Sphingolipid metabolism in Cutibacterium avidum 44067
Subsystem of 1170318.3 (emmamglass/PATHGENN), a genome-scale metabolic model of Cutibacterium avidum 44067. It holds 4 reactions and 6 genes.
The model file names no subsystems; reactions are grouped by the subsystem or pathway that their identifiers have in BiGG, VMH, KEGG or MetaCyc, so a group may be only a fragment of its pathway.
Identifiers like nfr:ERS450000_03561 are KEGG genes, often of other species, which seem to stand in for this genome's matching genes.

1. N-Acylsphingosine amidohydrolase, EC 3.5.1.23
   Ceramide + H2O <=> Sphingoid + Fatty acid  (cytosol)
   Genes: nfr:ERS450000_03561

2. UDPglucose:N-acylsphingosine D-glucosyltransferase, EC 2.4.1.80
   UDP-glucose + Ceramide <=> Glucocerebroside + UDP  (cytosol)
   Genes: talb:FTW19_20445

3. R06099, EC 3.2.1.23
   LacCer + H2O <=> alpha-D-Galactose + Glucocerebroside  (cytosol)
   Genes: ttm:Tthe_1930 or pra:PALO_02445

4. Sulfatide sulfohydrolase, EC 3.1.6.1, 3.1.6.8
   Sulfatide + H2O <=> Cerebroside + Sulfate + H+  (cytosol)
   Genes: bcv:Bcav_1300 or salf:SMD44_02010

Genes: nfr:ERS450000_03561, talb:FTW19_20445, bcv:Bcav_1300, salf:SMD44_02010, ttm:Tthe_1930, pra:PALO_02445